Histidine metabolism in an organism or community that the file does not name
Subsystem of sazorense (SophiaSantos/DesignOptimizationMicrobialCommunities), a genome-scale metabolic model of an organism or community that the file does not name. It holds 10 reactions.
The model file names no subsystems; reactions are grouped by the subsystem or pathway that their identifiers have in BiGG, VMH, KEGG or MetaCyc, so a group may be only a fragment of its pathway.

1. ATP + 5-Phospho-alpha-D-ribose 1-diphosphate <=> 1-(5-Phospho-D-ribosyl)-ATP + Diphosphate (R01071__cytop)
   ATP + 5-Phospho-alpha-D-ribose 1-diphosphate <=> 1-(5-Phospho-D-ribosyl)-ATP + Diphosphate  (cytoplasmic)

2. 1-(5-Phospho-D-ribosyl)-ATP + H2O => Phosphoribosyl-AMP + Diphosphate (R04035__cytop)
   1-(5-Phospho-D-ribosyl)-ATP + H2O => Diphosphate + Phosphoribosyl-AMP  (cytoplasmic)

3. Phosphoribosyl-AMP + H2O <=> 5-(5-Phospho-D-ribosylaminoformimino)-1-(5-phosphoribosyl)-imidazole-4-carboxamide (R04037__cytop)
   H2O + Phosphoribosyl-AMP <=> 5-(5-Phospho-D-ribosylaminoformimino)-1-(5-phosphoribosyl)-imidazole-4-carboxamide  (cytoplasmic)

4. 5-(5-Phospho-D-ribosylaminoformimino)-1-(5-phosphoribosyl)-imidazole-4-carboxamide <=> N-(5'-Phospho-D-1'-ribulosylformimino)-5-amino-1-(5''-phospho-D-ribosyl)-4-imidazolecarboxamide (R04640__cytop)
   5-(5-Phospho-D-ribosylaminoformimino)-1-(5-phosphoribosyl)-imidazole-4-carboxamide <=> N-(5'-Phospho-D-1'-ribulosylformimino)-5-amino-1-(5''-phospho-D-ribosyl)-4-imidazolecarboxamide  (cytoplasmic)

5. N-(5'-Phospho-D-1'-ribulosylformimino)-5-amino-1-(5''-phospho-D-ribosyl)-4-imidazolecarboxamide + L-Glutamine => D-erythro-1-(Imidazol-4-yl)glycerol 3-phosphate + 1-(5'-Phosphoribosyl)-5-amino-4-imidazolecarboxamide + L-Glutamate (R04558__cytop)
   N-(5'-Phospho-D-1'-ribulosylformimino)-5-amino-1-(5''-phospho-D-ribosyl)-4-imidazolecarboxamide + L-Glutamine => D-erythro-1-(Imidazol-4-yl)glycerol 3-phosphate + 1-(5'-Phosphoribosyl)-5-amino-4-imidazolecarboxamide + L-Glutamate  (cytoplasmic)

6. D-erythro-1-(Imidazol-4-yl)glycerol 3-phosphate => 3-(Imidazol-4-yl)-2-oxopropyl phosphate + H2O (R03457__cytop)
   D-erythro-1-(Imidazol-4-yl)glycerol 3-phosphate => 3-(Imidazol-4-yl)-2-oxopropyl phosphate + H2O  (cytoplasmic)

7. 3-(Imidazol-4-yl)-2-oxopropyl phosphate + L-Glutamate <=> L-Histidinol phosphate + 2-Oxoglutarate (R03243__cytop)
   3-(Imidazol-4-yl)-2-oxopropyl phosphate + L-Glutamate <=> L-Histidinol phosphate + 2-Oxoglutarate  (cytoplasmic)

8. L-Histidinol phosphate + H2O => L-Histidinol + Orthophosphate (R03013__cytop)
   L-Histidinol phosphate + H2O => L-Histidinol + Orthophosphate  (cytoplasmic)

9. L-Histidinol + NAD+ <=> L-Histidinal + NADH + H+ (R03012__cytop)
   L-Histidinol + NAD+ <=> NADH + L-Histidinal + H+  (cytoplasmic)

10. L-Histidinal + H2O + NAD+ => L-Histidine + NADH + H+ (R01163__cytop)
   NAD+ + H2O + L-Histidinal => L-Histidine + NADH + H+  (cytoplasmic)